One subsystem of HepG2_ecModel_batch_MEM (SysBioChalmers/EnzymeConstrained_humanModels), a genome-scale metabolic model of an organism or community that the file does not name: 3 reactions.
The model file names no subsystems; reactions are grouped by the subsystem or pathway that their identifiers have in BiGG, VMH, KEGG or MetaCyc, so a group may be only a fragment of its pathway.

1. HMR_8830
   ATP + PI pool => 1-phosphatidyl-1D-myo-inositol-4-phosphate + ADP  (nucleus)

2. HMR_8821
   1-phosphatidyl-1D-myo-inositol-4-phosphate + ATP => ADP + phosphatidylinositol-4,5-bisphosphate  (nucleus)

3. HMR_8816
   ATP + phosphatidylinositol-4,5-bisphosphate => ADP + phosphatidylinositol-3,4,5-trisphosphate  (nucleus)

Subsystem: Inositol phosphate metabolism